flavonol biosynthesis in Nostoc punctiforme
Subsystem of Nostoc-punctiforme (paromita98/RECONSTRUCTION-OF-GENOME-SCALE-METABOLIC-MODEL), a genome-scale metabolic model of Nostoc punctiforme. It holds 6 reactions.

reaction | equation | compartment | EC | gene rule | PMID
rxn01765_c0: flavonoid,NADPH:oxygen oxidoreductase (3'-hydroxylating) | H+ + O2 + NADPH + Naringenin → H2O + NADP + Eriodictyol | cytosol | 1.14.14.82, 1.14.13.21 | - | -
rxn02239_c0: flavonoid,NADPH:oxygen oxidoreductase (3'-hydroxylating) | H+ + O2 + NADPH + Aromadendrin → H2O + NADP + Taxifolin | cytosol | 1.14.14.82, 1.14.13.21 | - | -
rxn04392_c0: flavonoid,NADPH:oxygen oxidoreductase (3'-hydroxylating) | H+ + O2 + NADPH + Apigenin → H2O + NADP + Luteolin | cytosol | 1.14.14.82, 1.14.13.21 | - | -
rxn04393_c0: flavonoid,NADPH:oxygen oxidoreductase (3'-hydroxylating) | O2 + NADPH + Luteolin → H2O + NADP + Quercetin | cytosol | 1.14.14.82, 1.14.13.21 | - | -
rxn07792_c0: flavonoid,NADPH:oxygen oxidoreductase (3'-hydroxylating) | H+ + O2 + NADPH + Liquiritigenin → H2O + NADP + Butin | cytosol | 1.14.14.82, 1.14.13.21 | - | -
rxn07822_c0: flavonoid,NADPH:oxygen oxidoreductase (3'-hydroxylating) | H+ + O2 + NADPH + Garbanzol → H2O + NADP + Fustin | cytosol | 1.14.14.82, 1.14.13.21 | - | -